Murein Recycling in an organism or community that the file does not name
Subsystem of P2_G7 (Mvgnu/glyclact), a genome-scale metabolic model of an organism or community that the file does not name. It holds 37 reactions and 47 genes.
The model file names no subsystems; reactions are grouped by the subsystem or pathway that their identifiers have in BiGG, VMH, KEGG or MetaCyc, so a group may be only a fragment of its pathway.

reaction | equation | compartment | EC | gene rule | PMID
MDDEP2pp: Murein D,D-endopeptidase (murein3px4p) (periplasm) | H2O + Two disacharide linked murein units, tripeptide crosslinked tetrapeptide (A2pm->D-ala) (middle of chain) → Two linked disacharide tetrapeptide and tripeptide murein units (uncrosslinked, middle of chain) | periplasm | - | DPBBEEMP_00027 or DPBBEEMP_00138 or DPBBEEMP_00176 or DPBBEEMP_00435 or DPBBEEMP_01023 or DPBBEEMP_02223 or DPBBEEMP_04219 | -
MLTGY2pp: Murein lytic transglycosylase (murein4p3p) (periplasm) | Two linked disacharide tetrapeptide and tripeptide murein units (uncrosslinked, middle of chain) → N-Acetyl-D-glucosamine(anhydrous)N-Acetylmuramyl-tripeptide + N-Acetyl-D-glucosamine(anhydrous)N-Acetylmuramyl-tetrapeptide | periplasm | - | DPBBEEMP_00505 or DPBBEEMP_01291 or DPBBEEMP_01409 or DPBBEEMP_01500 or DPBBEEMP_01723 or DPBBEEMP_02467 or DPBBEEMP_03390 or DPBBEEMP_04258 | -
AGM3PApp: N-Acetyl-D-glucosamine(anhydrous)N-Acetylmuramyl-tripeptide amidase (periplasm) | N-Acetyl-D-glucosamine(anhydrous)N-Acetylmuramyl-tripeptide + H2O → L-alanine-D-glutamate-meso-2,6-diaminoheptanedioate + N-Acetyl-D-glucosamine(anhydrous)N-Acetylmuramic acid | periplasm | - | DPBBEEMP_01405 or DPBBEEMP_01515 or DPBBEEMP_02958 or DPBBEEMP_03475 | -
3PEPTabcpp: Tripeptide (LalaDgluMdap) transport via ABC system (periplasm) | L-alanine-D-glutamate-meso-2,6-diaminoheptanedioate [periplasm] + ATP [cytosol] + H2O [cytosol] → L-alanine-D-glutamate-meso-2,6-diaminoheptanedioate [cytosol] + ADP [cytosol] + H+ [cytosol] + Phosphate [cytosol] | several | - | DPBBEEMP_00780 or (DPBBEEMP_00133 and DPBBEEMP_00134 and DPBBEEMP_00135 and DPBBEEMP_00136) or (DPBBEEMP_00598 and DPBBEEMP_00599 and DPBBEEMP_00600 and DPBBEEMP_00601 and DPBBEEMP_00602) or (DPBBEEMP_00599 and DPBBEEMP_00600 and DPBBEEMP_00601 and DPBBEEMP_00602 and DPBBEEMP_00683) | -
LADGMDH: L-alanyl-gamma-D-glutamyl-meso-diaminopimelate hydrolase | L-alanine-D-glutamate-meso-2,6-diaminoheptanedioate + H2O → Meso-2,6-Diaminoheptanedioate + L-alanine-D-glutamate | cytosol | - | DPBBEEMP_00682 | -
ALAGLUE: L-alanyl-gamma-glutamate epimerase | L-alanine-D-glutamate ⇌ L-alanine-L-glutamate | cytosol | 5.1.1.20 | DPBBEEMP_00681 | -
LALGP: L-alanyl-gamma-L-glutamate peptidase | L-alanine-L-glutamate + H2O → L-Alanine + L-Glutamate | cytosol | 3.4.13.18 | DPBBEEMP_03448 or DPBBEEMP_04239 | -
UM3PL: UDP-N-acetylmuramate:L-alanyl-gamma-D-glutamyl-meso-diaminopimelate ligase | L-alanine-D-glutamate-meso-2,6-diaminoheptanedioate + ATP + UDP-N-acetylmuramate → ADP + H+ + Phosphate + UDP-N-acetylmuramoyl-L-alanyl-D-gamma-glutamyl-meso-2,6-diaminopimelate | cytosol | - | DPBBEEMP_01587 | -
AGMt2pp: GlcNAc-anhMurNAc transport in via proton symport (periplasm) | N-Acetyl-D-glucosamine(anhydrous)N-Acetylmuramic acid [periplasm] + H+ [periplasm] → N-Acetyl-D-glucosamine(anhydrous)N-Acetylmuramic acid [cytosol] + H+ [cytosol] | several | - | DPBBEEMP_02159 | -
AGMH: N-Acetyl-D-glucosamine(anhydrous)N-Acetylmuramyl beta -1,4-N-acetylglucosaminidase | N-Acetyl-D-glucosamine(anhydrous)N-Acetylmuramic acid + H2O → N-Acetyl-D-glucosamine + 1,6-anhydrous-N-Acetylmuramate | cytosol | - | DPBBEEMP_02457 | -
ACGAMK: N-acetylglucosamine kinase | N-Acetyl-D-glucosamine + ATP → N-Acetyl-D-glucosamine 6-phosphate + ADP + H+ | cytosol | 2.7.1.59 | DPBBEEMP_02444 | -
ANHMK: 1,6-anhydrous-N-Acetylmuramate kinase | 1,6-anhydrous-N-Acetylmuramate + ATP + H2O → N-acetylmuramate 6-phosphate + ADP + H+ | cytosol | - | DPBBEEMP_04203 | -
AGM3Pt2pp: GlcNAc-anhMurNAc tripeptide transport in via proton symport (periplasm) | N-Acetyl-D-glucosamine(anhydrous)N-Acetylmuramyl-tripeptide [periplasm] + H+ [periplasm] → N-Acetyl-D-glucosamine(anhydrous)N-Acetylmuramyl-tripeptide [cytosol] + H+ [cytosol] | several | - | DPBBEEMP_02159 | -
AGM3PA: N-Acetyl-D-glucosamine(anhydrous)N-Acetylmuramyl-tripeptide amidase | N-Acetyl-D-glucosamine(anhydrous)N-Acetylmuramyl-tripeptide + H2O → L-alanine-D-glutamate-meso-2,6-diaminoheptanedioate + N-Acetyl-D-glucosamine(anhydrous)N-Acetylmuramic acid | cytosol | - | DPBBEEMP_01832 | -
AGM3PH: N-Acetyl-D-glucosamine(anhydrous)N-Acetylmuramyl-tripeptide beta -1,4-N-acetylglucosaminidase | N-Acetyl-D-glucosamine(anhydrous)N-Acetylmuramyl-tripeptide + H2O → N-Acetyl-D-glucosamine + 1,6-anhydrous-N-Acetylmuramyl-tripeptide | cytosol | - | DPBBEEMP_02457 | -
AM3PA: Anhydrous-N-Acetylmuramyl-tripeptide amidase | 1,6-anhydrous-N-Acetylmuramyl-tripeptide + H2O → L-alanine-D-glutamate-meso-2,6-diaminoheptanedioate + 1,6-anhydrous-N-Acetylmuramate | cytosol | - | DPBBEEMP_01832 | -
AGM4PApp: N-Acetyl-D-glucosamine(anhydrous)N-Acetylmuramyl-tetrapeptide amidase (periplasm) | N-Acetyl-D-glucosamine(anhydrous)N-Acetylmuramyl-tetrapeptide + H2O → L-alanine-D-glutamate-meso-2,6-diaminoheptanedioate-D-alanine + N-Acetyl-D-glucosamine(anhydrous)N-Acetylmuramic acid | periplasm | - | DPBBEEMP_01405 or DPBBEEMP_01515 or DPBBEEMP_02958 or DPBBEEMP_03475 | -
4PCPpp: Tetrapeptide L,D-carboxypeptidase (periplasm) | L-alanine-D-glutamate-meso-2,6-diaminoheptanedioate-D-alanine + H2O → L-alanine-D-glutamate-meso-2,6-diaminoheptanedioate + D-Alanine | periplasm | - | DPBBEEMP_00138 | -
4PEPTabcpp: Tetrapeptide (LalaDgluMdapDala) transport via ABC system (periplasm) | L-alanine-D-glutamate-meso-2,6-diaminoheptanedioate-D-alanine [periplasm] + ATP [cytosol] + H2O [cytosol] → L-alanine-D-glutamate-meso-2,6-diaminoheptanedioate-D-alanine [cytosol] + ADP [cytosol] + H+ [cytosol] + Phosphate [cytosol] | several | - | DPBBEEMP_00780 or (DPBBEEMP_00133 and DPBBEEMP_00134 and DPBBEEMP_00135 and DPBBEEMP_00136) or (DPBBEEMP_00599 and DPBBEEMP_00600 and DPBBEEMP_00601 and DPBBEEMP_00602) or (DPBBEEMP_00598 and DPBBEEMP_00599 and DPBBEEMP_00600 and DPBBEEMP_00601 and DPBBEEMP_00602) | -
4PCP: Tetrapeptide L,D-carboxypeptidase | L-alanine-D-glutamate-meso-2,6-diaminoheptanedioate-D-alanine + H2O → L-alanine-D-glutamate-meso-2,6-diaminoheptanedioate + D-Alanine | cytosol | - | DPBBEEMP_00504 or DPBBEEMP_00546 | -
UM4PL: UDP-N-acetylmuramate:L-alanyl-gamma-D-glutamyl-meso-diaminopimelate-D-alanine ligase | L-alanine-D-glutamate-meso-2,6-diaminoheptanedioate-D-alanine + ATP + UDP-N-acetylmuramate → ADP + H+ + Phosphate + UDP-N-acetylmuramoyl-L-alanyl-D-gamma-glutamyl-meso-2,6-diaminopimelate-D-alanine | cytosol | - | DPBBEEMP_01587 | -
UM4PCP: UDP-N-acetylmuramoyl-L-alanyl-D-gamma-glutamyl-meso-2,6-diaminopimelate-D-alanine L,D-carboxypeptidase | H2O + UDP-N-acetylmuramoyl-L-alanyl-D-gamma-glutamyl-meso-2,6-diaminopimelate-D-alanine → D-Alanine + UDP-N-acetylmuramoyl-L-alanyl-D-gamma-glutamyl-meso-2,6-diaminopimelate | cytosol | - | DPBBEEMP_00504 or DPBBEEMP_00546 | -
AGM4PCPpp: N-Acetyl-D-glucosamine(anhydrous)N-Acetylmuramyl-tetrapeptide L,D-carboxypeptidase (periplasmic) | N-Acetyl-D-glucosamine(anhydrous)N-Acetylmuramyl-tetrapeptide + H2O → D-Alanine + N-Acetyl-D-glucosamine(anhydrous)N-Acetylmuramyl-tripeptide | periplasm | - | DPBBEEMP_00138 | -
AGM4Pt2pp: GlcNAc-anhMurNAc tetrapeptide transport in via proton symport (periplasm) | N-Acetyl-D-glucosamine(anhydrous)N-Acetylmuramyl-tetrapeptide [periplasm] + H+ [periplasm] → N-Acetyl-D-glucosamine(anhydrous)N-Acetylmuramyl-tetrapeptide [cytosol] + H+ [cytosol] | several | - | DPBBEEMP_02159 | -
AGM4PA: N-Acetyl-D-glucosamine(anhydrous)N-Acetylmuramyl-tetrapeptide amidase | N-Acetyl-D-glucosamine(anhydrous)N-Acetylmuramyl-tetrapeptide + H2O → L-alanine-D-glutamate-meso-2,6-diaminoheptanedioate-D-alanine + N-Acetyl-D-glucosamine(anhydrous)N-Acetylmuramic acid | cytosol | - | DPBBEEMP_01832 | -
AGM4PCP: N-Acetyl-D-glucosamine(anhydrous)N-Acetylmuramyl-tetrapeptide L,D-carboxypeptidase | N-Acetyl-D-glucosamine(anhydrous)N-Acetylmuramyl-tetrapeptide + H2O → D-Alanine + N-Acetyl-D-glucosamine(anhydrous)N-Acetylmuramyl-tripeptide | cytosol | - | DPBBEEMP_00504 or DPBBEEMP_00546 | -
AGM4PH: N-Acetyl-D-glucosamine(anhydrous)N-Acetylmuramyl-tetrapeptide beta -1,4-N-acetylglucosaminidase | N-Acetyl-D-glucosamine(anhydrous)N-Acetylmuramyl-tetrapeptide + H2O → N-Acetyl-D-glucosamine + 1,6-anhydrous-N-Acetylmuramyl-tetrapeptide | cytosol | - | DPBBEEMP_02457 | -
AM4PA: Anhydrous-N-Acetylmuramyl-tetrapeptide amidase | 1,6-anhydrous-N-Acetylmuramyl-tetrapeptide + H2O → L-alanine-D-glutamate-meso-2,6-diaminoheptanedioate-D-alanine + 1,6-anhydrous-N-Acetylmuramate | cytosol | - | DPBBEEMP_01832 | -
AM4PCP: Anhydrous-N-Acetylmuramyl-tetrapeptide L,D-carboxypeptidase | 1,6-anhydrous-N-Acetylmuramyl-tetrapeptide + H2O → D-Alanine + 1,6-anhydrous-N-Acetylmuramyl-tripeptide | cytosol | - | DPBBEEMP_00504 or DPBBEEMP_00546 | -
MDDEP3pp: Murein D,D-endopeptidase (murein5px4p) (periplasm) | H2O + Two disacharide linked murein units, pentapeptide crosslinked tetrapeptide (A2pm->D-ala) (middle of chain) → Two linked disacharide pentapeptide and tetrapeptide murein units (uncrosslinked, middle of chain) | periplasm | - | DPBBEEMP_00027 or DPBBEEMP_00138 or DPBBEEMP_00176 or DPBBEEMP_00435 or DPBBEEMP_01023 or DPBBEEMP_02223 or DPBBEEMP_04219 | -
MDDEP4pp: Murein D,D-endopeptidase (murein4px4px4p) (periplasm) | H2O + Three disacharide linked murein units (tetrapeptide crosslinked tetrapeptide (A2pm->D-ala) & tetrapeptide corsslinked tetrapeptide (A2pm->D-ala)) (middle of chain) → Three disacharide linked murein units (tetrapeptide crosslinked tetrapeptide (A2pm->D-ala), one uncrosslinked tetrapaptide) (middle of chain) | periplasm | - | DPBBEEMP_00027 or DPBBEEMP_00138 or DPBBEEMP_00176 or DPBBEEMP_00435 or DPBBEEMP_01023 or DPBBEEMP_02223 or DPBBEEMP_04219 | -
MLTGY4pp: Murein lytic transglycosylase (murein4px4p4p) (periplasm) | Three disacharide linked murein units (tetrapeptide crosslinked tetrapeptide (A2pm->D-ala), one uncrosslinked tetrapaptide) (middle of chain) → N-Acetyl-D-glucosamine(anhydrous)N-Acetylmuramyl-tetrapeptide + Two disacharide linked murein units, tetrapeptide corsslinked tetrapeptide (A2pm->D-ala) (middle of chain) | periplasm | - | DPBBEEMP_00505 or DPBBEEMP_01291 or DPBBEEMP_01409 or DPBBEEMP_01500 or DPBBEEMP_01723 or DPBBEEMP_02467 or DPBBEEMP_03390 or DPBBEEMP_04258 | -
MDDEP1pp: Murein D,D-endopeptidase (murein4px4p) (periplasm) | H2O + Two disacharide linked murein units, tetrapeptide corsslinked tetrapeptide (A2pm->D-ala) (middle of chain) → Two linked disacharide tetrapeptide murein units (uncrosslinked, middle of chain) | periplasm | - | DPBBEEMP_00027 or DPBBEEMP_00138 or DPBBEEMP_00176 or DPBBEEMP_00435 or DPBBEEMP_01023 or DPBBEEMP_02223 or DPBBEEMP_04219 | -
MLTGY1pp: Murein lytic transglycosylase (murein4p4p) (periplasm) | Two linked disacharide tetrapeptide murein units (uncrosslinked, middle of chain) → 2 N-Acetyl-D-glucosamine(anhydrous)N-Acetylmuramyl-tetrapeptide | periplasm | - | DPBBEEMP_00505 or DPBBEEMP_01291 or DPBBEEMP_01409 or DPBBEEMP_01500 or DPBBEEMP_01723 or DPBBEEMP_02467 or DPBBEEMP_03390 or DPBBEEMP_04258 | -
MLDEP1pp: Murein L,D-endopeptidase (murein3px3p) (periplasm) | H2O + Two disacharide linked murein units, tripeptide crosslinked tripeptide (A2pm->A2pm) (middle of chain) → Two linked disacharide tripeptide murein units (uncrosslinked, middle of chain) | periplasm | - | DPBBEEMP_00027 or DPBBEEMP_01350 or DPBBEEMP_01461 or DPBBEEMP_02395 or DPBBEEMP_02654 or DPBBEEMP_03453 | -
MLTGY3pp: Murein lytic transglycosylase (murein3p3p) (periplasm) | Two linked disacharide tripeptide murein units (uncrosslinked, middle of chain) → 2 N-Acetyl-D-glucosamine(anhydrous)N-Acetylmuramyl-tripeptide | periplasm | - | DPBBEEMP_00505 or DPBBEEMP_01291 or DPBBEEMP_01409 or DPBBEEMP_01500 or DPBBEEMP_01723 or DPBBEEMP_02467 or DPBBEEMP_03390 or DPBBEEMP_04258 | -
MLDEP2pp: Murein L,D-endopeptidase (murein5px3p) (periplasm) | H2O + Two disacharide linked murein units, pentapeptide corsslinked tripeptide (A2pm->A2pm) (middle of chain) → Two linked disacharide pentapeptide and tripeptide murein units (uncrosslinked, middle of chain) | periplasm | - | DPBBEEMP_00027 or DPBBEEMP_01350 or DPBBEEMP_01461 or DPBBEEMP_02395 or DPBBEEMP_02654 or DPBBEEMP_03453 | -